Exchange and demand reactions in an organism or community that the file does not name
Subsystem of GCA_003086385 (mjrimon/Sulfolobus-panGEM), a genome-scale metabolic model of an organism or community that the file does not name. It holds 95 reactions.

Boundary reactions, extracellular space, both ways: Phosphate; fe3; H+; Na+; D-Glucose; K+; Sulfate; Cl-; Co2+; Mg; Ni2+; H2O; NH3; O2; H2; Molybdate; L-Glutamate.
Boundary reactions, extracellular space, leaves the system: L-Leucine; L-Valine; L-Threonine; L-Isoleucine; Carnitine; crotonobetaine; Uridine; L-Methionine; BIOT; L-Histidine; L-Arginine; L-Lysine; L-Serine; PAN; Pyruvate; N-Acetyl-D-glucosamine; L-Arabinose; CELB; Fe2+; D-Fructose; Fumarate; GLUM; L-Inositol; D-Mannose; D-Mannitol; Xylose; L-Alanine; Deoxyuridine; L-Cysteine; Succinate; CoA; LACT; Benzoate; Xylitol; D-Arabinose; L-Lyxitol; GTP; Deoxycholate; Cholate; Maltotridecaose-e0; Maltose; Maltooctaose-e0; Maltohexaose-e0; Maltoundecaose-e0; starch (n=27, 3xalpha1-6, 23xalpha1-4)-e0; starch (n=19, 3xalpha1-6, 15xalpha1-4)-e0; CO2; 5-Methylthio-D-ribose; Acetate; Propionate; Urea; (R)-1,2-Propanediol; 1,2-Propanediol; Acetaldehyde; HCN; DMSO; Methyl sulfide; Ethanol; Formaldehyde; D-Glyceraldehyde; H2O2; H2S; indol; Nitrous oxide; NO; Propanal; (CH3)3NO; MTTL; Methane; CO; Methanol; N2; hn; n-Butanol; Acetone; 1,3-Propanediol.
Boundary reactions, cytosol, leaves the system: p-Cresol; Biomass.